L_lactis_3A (DriesClose/Validation-PaRMMoSaHN): 4-deoxy-L-threo-hex-4-enopyranuronate degradation
Organism: an organism or community that the file does not name
6 reactions and 3 genes.

reaction | equation | compartment | EC | gene rule | PMID
ATP:2-dehydro-3-deoxy-D-gluconate 6-phosphotransferase | ATP + 2-keto-3-deoxygluconate → H+ + ADP + 2-Keto-3-deoxy-6-phosphogluconate | cytosol | 2.7.1.178, 2.7.1.45 | EABAIN_08785 | -
2-dehydro-3-deoxy-D-gluconate-6-phosphate D-glyceraldehyde-3-phosphate-lyase | 2-Keto-3-deoxy-6-phosphogluconate ⇌ Pyruvate + Glyceraldehyde3-phosphate | cytosol | 4.1.2.55, 4.1.2.14 | EABAIN_08780 | -
2-dehydro-3-deoxy-D-galactonate-6-phosphate D-glyceraldehyde-3-phosphate-lyase (pyruvate-forming) | 2-Dehydro-3-deoxy-D-galactonate 6-phosphate ⇌ Pyruvate + Glyceraldehyde3-phosphate | cytosol | 4.1.2.55, 4.1.2.14 | EABAIN_08780 | -
D-4-Hydroxy-2-oxoglutarate glyoxylate-lyase | (2R)-2-hydroxy-4-oxopentanedioate ⇌ Pyruvate + Glyoxalate | cytosol | 4.1.2.55, 4.1.2.14 | EABAIN_03340 or EABAIN_08780 | -
2-Dehydro-3-deoxy-D-gluconate:NAD+ 5-oxidoreductase | NAD + 2-keto-3-deoxygluconate ⇌ H+ + NADH + 2,5-Diketo-3-deoxy-D-gluconate | cytosol | 1.1.1.125 | - | -
ATP:2-dehydro-3-deoxy-D-gluconate 6-phosphotransferase | ATP + 2-keto-3-deoxygluconate → H+ + ADP + 2-Dehydro-3-deoxy-D-galactonate 6-phosphate | cytosol | 2.7.1.178, 2.7.1.45 | EABAIN_08785 | -

Genes: EABAIN_08780, EABAIN_08785, EABAIN_03340